Alanine and Aspartate Metabolism in Leuconostoc gelidum subsp gasicomitatum LMG 18811 type strain LMG 18811
Subsystem of EMBL GEMs Leuconostoc gelidum subsp gasicomitatum LMG 18811 type strain LMG 18811, a genome-scale metabolic model of Leuconostoc gelidum subsp gasicomitatum LMG 18811 type strain LMG 18811. It holds 5 reactions and 5 genes.
The model file names no subsystems; reactions are grouped by the subsystem or pathway that their identifiers have in BiGG, VMH, KEGG or MetaCyc, so a group may be only a fragment of its pathway.

1. Alanine racemase, EC 5.1.1.1
   L-Alanine <-> D-Alanine  (cytosol)
   Genes: WP_010383532.1

2. L-asparaginase, EC 3.5.1.38
   L-Asparagine + H2O -> L-Aspartate + Ammonium  (cytosol)
   Genes: WP_013231653.1

3. Asparagine synthase (glutamine-hydrolysing), EC 6.3.5.4
   L-Aspartate + ATP + L-Glutamine + H2O -> AMP + L-Asparagine + L-Glutamate + H+ + Diphosphate  (cytosol)
   Genes: WP_010390625.1

4. Aspartate transaminase, EC 2.6.1.1
   2-Oxoglutarate + L-Aspartate <-> L-Glutamate + Oxaloacetate  (cytosol)
   Genes: WP_013231691.1

5. L-aspartase, EC 4.3.1.1
   L-Aspartate -> Fumarate + Ammonium  (cytosol)
   Genes: WP_013231189.1

Genes: WP_010383532.1, WP_013231653.1, WP_010390625.1, WP_013231189.1, WP_013231691.1